Arginine and proline metabolism in Sulfolobus solfataricus P2
Subsystem of AGORA 1.03 Sulfolobus solfataricus P2, a genome-scale metabolic model of Sulfolobus solfataricus P2. It holds 15 reactions and 18 genes.

- N(2)-acetyl-L-ornithine + Carbamoyl phosphate => N-Acetyl-L-citrulline + phosphate in the cytosol. N-acetylornithine carbamoyltransferase, encoded by 273057.1.peg.792.
- N(2)-acetyl-L-ornithine + 2-Oxoglutarate <=> 2-acetamido-5-oxopentanoate + L-glutamate(1-) in the cytosol. acetylornithine transaminase (EC 2.6.1.11), encoded by 273057.1.peg.139.
- N(2)-acetyl-L-ornithine + L-glutamate(1-) <=> N-acetyl-L-glutamate(2-) + Ornithine in the cytosol. ornithine transacetylase (EC 2.3.1.35), encoded by 273057.1.peg.1392 or 273057.1.peg.2481 or 273057.1.peg.909.
- N-acetyl-L-glutamate(2-) + ATP => N-acetyl-L-gamma-glutamyl phosphate(3-) + ADP in the cytosol. acetylglutamate kinase (EC 2.7.2.8), encoded by 273057.1.peg.135.
- S-Adenosyl-L-methionine + H+ <=> S-Adenosylmethioninamine + CO2 in the cytosol. Adenosylmethionine decarboxylase, encoded by g.637.peg.2333 or g.637.peg.2893.
- agmatinium(2+) + H2O => Putrescine + Urea in the cytosol. agmatinase (EC 3.5.3.11), encoded by g.637.peg.2891.
- L-argininium(1+) + H2O => L-citrulline + Ammonium in the cytosol. Arginine deiminase, encoded by g.637.peg.140 or g.637.peg.140.
- 2-Oxoglutarate + erythro-4-hydroxy-L-glutamate(1-) => 4-hydroxy-2-oxoglutarate(2-) + L-glutamate(1-) in the cytosol. L-Erythro-4-Hydroxyglutamate:2-Oxoglutarate Aminotransferase (EC 2.6.1.23), encoded by g.637.peg.2577 or g.637.peg.459.
- gamma-glutamyl-gamma-butyraldehyde + H2O + NADP+ <=> gamma-glutamyl-gamma aminobutyric acid + 2 H+ + NADPH in the cytosol. gamma-glutamyl-gamma aminobutyric acid dehydrogenase (EC 1.2.1.-), encoded by g.637.peg.2711 or g.637.peg.1331.
- gamma-glutamyl-gamma-butyraldehyde + H2O + NAD+ <=> gamma-glutamyl-gamma aminobutyric acid + 2 H+ + NADH in the cytosol. Gamma-glutamyl-gamma aminobutyric acid dehydrogenase, NAD, encoded by g.637.peg.2711 or g.637.peg.1331.
- 5-Methylthioadenosine + phosphate => 5-Methylthio-5-deoxy-D-ribose 1-phosphate + Adenine in the cytosol. 5-Methylthioadenosine Phosphorylase (EC 2.4.2.28), encoded by g.637.peg.1284.
- 5-Methylthio-5-deoxy-D-ribose 1-phosphate <=> 5-Methylthio-5-deoxy-D-ribulose 1-phosphate in the cytosol. 5-Methylthioribose-1-Phosphate Isomerase (EC 5.3.1.23), encoded by g.637.peg.1073.
- NADP+ + L-proline <=> 1-Pyrroline-5-carboxylate + 2 H+ + NADPH in the cytosol. L-ProlineNADP+ 5-oxidoreductase, encoded by 273057.1.peg.448.
- NAD+ + L-proline => 1-Pyrroline-5-carboxylate + 2 H+ + NADH in the cytosol. L-ProlineNAD+ 5-Oxidoreductase (EC 1.5.1.2, 1.5.99.8), encoded by g.637.peg.2085.
- 2 H2O + 2 H+ + N2-Succinyl-L-arginine => CO2 + 2 Ammonium + N2-Succinyl-L-ornithine in the cytosol. Succinylarginine dihydrolase (EC 3.5.3.23), encoded by g.637.peg.140.